Limonene degradation in an organism or community that the file does not name
Subsystem of kegg_model (ArnaudBelcour/kegg2bipartitegraph), a genome-scale metabolic model of an organism or community that the file does not name. It holds 51 reactions and 9 genes.

1. menth-8-en-2-ol:NAD+ oxidoreductase
   (1S,2R,4R)-Neoiso-dihydrocarveol + NAD+ → (1S,4R)-Iso-dihydrocarvone + NADH + H+  (cytosol)

2. NADPH:oxygen oxidoreductase
   (1S,4R)-Iso-dihydrocarvone + NADPH + Oxygen + H+ → (3S,6R)-6-Isopropenyl-3-methyl-2-oxo-oxepanone + NADP+ + H2O  (cytosol)

3. isopropenylmethyloxepan-2-one lactonohydrolase
   (3S,6R)-6-Isopropenyl-3-methyl-2-oxo-oxepanone + H2O → (5R)-6-Hydroxy-5-isopropenyl-2-methylhexanoate  (cytosol)
   Genes: K14731

4. (S)-limonene,NADH:oxygen oxidoreductase
   (S)-Limonene + NADH + H+ + Oxygen → (4S)-Limonene-1,2-epoxide + NAD+ + H2O  (cytosol)
   Genes: K14733

5. limonene-1,2-epoxide hydrolase
   (4S)-Limonene-1,2-epoxide + H2O → (1R,2R,4S)-Limonene-1,2-diol  (cytosol)
   Genes: K10533

6. (1R,2R,4S)-menth-8-ene-1,2-diol:NAD+ 2-oxidoreductase
   (1R,2R,4S)-Limonene-1,2-diol + NAD+ → (1R,4S)-1-Hydroxy-2-oxolimonene + NADH + H+  (cytosol)

7. (1R,4S)-1-hydroxymenth-8-en-2-one,NADPH:oxygen oxidoreductase
   (1R,4S)-1-Hydroxy-2-oxolimonene + NADPH + Oxygen + H+ → (4S)-7-Hydroxy-4-isopropenyl-7-methyl-2-oxo-oxepanone + NADP+ + H2O  (cytosol)

8. R09391
   (4S)-7-Hydroxy-4-isopropenyl-7-methyl-2-oxo-oxepanone → (3S)-3-Isopropenyl-6-oxoheptanoate  (cytosol)

9. rxn04263
   (3S)-3-Isopropenyl-6-oxoheptanoate → (3S)-3-Isopropenyl-6-oxoheptanoyl-CoA  (cytosol)

10. menth-8-en-2-ol:NAD+ oxidoreductase
   (1R,2R,4R)-Dihydrocarveol + NAD+ → (1R,4R)-Dihydrocarvone + NADH + H+  (cytosol)

11. rxn04246
   (1R,4R)-Dihydrocarvone → (1S,4R)-Iso-dihydrocarvone  (cytosol)

12. monocyclic monoterpene ketone monooxygenase
   (1R,4R)-Dihydrocarvone + NADPH + Oxygen + H+ → (4R,7R)-4-Isopropenyl-7-methyl-2-oxo-oxepanone + NADP+ + H2O  (cytosol)

13. monoterpene epsilon-lactone hydrolase
   (4R,7R)-4-Isopropenyl-7-methyl-2-oxo-oxepanone + H2O → (3R)-6-Hydroxy-3-isopropenyl-heptanoate  (cytosol)
   Genes: K14731

14. rxn04260
   (3R)-6-Hydroxy-3-isopropenyl-heptanoate → (3R)-3-Isopropenyl-6-oxoheptanoate  (cytosol)

15. (3R)-3-isopropenyl-6-oxoheptanoate:CoA ligase (ADP-forming)
   (3R)-3-Isopropenyl-6-oxoheptanoate + CoA + ATP → (3R)-3-Isopropenyl-6-oxoheptanoyl-CoA + H2O + ADP + Orthophosphate  (cytosol)

16. (3R)-3-isopropenyl-6-oxoheptanoate:CoA ligase (AMP-forming)
   (3R)-3-Isopropenyl-6-oxoheptanoate + CoA + ATP → (3R)-3-Isopropenyl-6-oxoheptanoyl-CoA + H2O + AMP + Diphosphate  (cytosol)

17. menth-8-en-2-ol:NAD+ oxidoreductase
   (1R,2R,4S)-Iso-dihydrocarveol + NAD+ → (1R,4S)-Iso-dihydrocarvone + NADH + H+  (cytosol)

18. rxn04247
   (1R,4S)-Iso-dihydrocarvone → (1S,4S)-Dihydrocarvone  (cytosol)

19. NADPH:oxygen oxidoreductase
   (1S,4S)-Dihydrocarvone + NADPH + Oxygen + H+ → (3S,6S)-6-Isopropenyl-3-methyl-2-oxo-oxepanone + NADP+ + H2O  (cytosol)

20. monoterpene epsilon-lactone hydrolase
   (3S,6S)-6-Isopropenyl-3-methyl-2-oxo-oxepanone + H2O → (5S)-6-Hydroxy-5-isopropenyl-2-methylhexanoate  (cytosol)
   Genes: K14731

21. NADPH:oxygen oxidoreductase
   (1R,4S)-Iso-dihydrocarvone + NADPH + Oxygen + H+ → (4S,7R)-4-Isopropenyl-7-methyl-2-oxo-oxepanone + NADP+ + H2O  (cytosol)

22. 4-isopropenyl-7-methyloxepan-2-one lactonohydrolase
   (4S,7R)-4-Isopropenyl-7-methyl-2-oxo-oxepanone + H2O → (3S)-6-Hydroxy-3-isopropenyl-heptanoate  (cytosol)
   Genes: K14731

23. rxn04261
   (3S)-6-Hydroxy-3-isopropenyl-heptanoate → (3S)-3-Isopropenyl-6-oxoheptanoate  (cytosol)

24. (R)-limonene,[reduced NADPH---hemoprotein reductase]:oxygen oxidoreductase (6-hydroxylating)
   (R)-Limonene + [Reduced NADPH---hemoprotein reductase] + Oxygen → (+)-trans-Carveol + [Oxidized NADPH---hemoprotein reductase] + H2O  (cytosol)

25. (+)-trans-carveol: NAD+ oxidoreductase
   (+)-trans-Carveol + NAD+ → (+)-(S)-Carvone + NADH + H+  (cytosol)
   Genes: K12466

26. carvone reductase
   (+)-(S)-Carvone + Reduced acceptor → (1R,4S)-Iso-dihydrocarvone + Acceptor  (cytosol)

27. rxn07103
   2-Hydroxy-4-isopropenylcyclohexane-1-carboxyl-CoA + Acceptor → 4-Isopropenyl-2-oxy-cyclohexanecarboxyl-CoA + Reduced acceptor  (cytosol)

28. carvone reductase
   (-)-Carvone + Reduced acceptor → (1R,4R)-Dihydrocarvone + Acceptor  (cytosol)

29. rxn04238
   4-Isopropenyl-2-oxy-cyclohexanecarboxyl-CoA + H2O → 3-Isopropenylpimelyl-CoA  (cytosol)

30. rxn04241
   (4S,6S)-cis-Carveol → (+)-(S)-Carvone  (cytosol)

31. (S)-limonene,[reduced NADPH---hemoprotein reductase]:oxygen oxidoreductase (6-hydroxylating)
   (S)-Limonene + Oxygen + [Reduced NADPH---hemoprotein reductase] → (-)-trans-Carveol + [Oxidized NADPH---hemoprotein reductase] + H2O  (cytosol)
   Genes: K07381 or K14732

32. (-)-trans-carveol:NADP+ oxidoreductase
   (-)-trans-Carveol + NADP+ → (-)-Carvone + NADPH + H+  (cytosol)
   Genes: K14730 or K14732

33. (S)-limonene,NADPH:oxygen oxidoreductase
   (S)-Limonene + NADPH + Oxygen + H+ → (4S)-Limonene-1,2-epoxide + NADP+ + H2O  (cytosol)
   Genes: K14733

34. limonene,NADPH:oxygen oxidoreductase
   (R)-Limonene + NADPH + Oxygen + H+ → Limonene-1,2-epoxide + NADP+ + H2O  (cytosol)
   Genes: K14733

35. limonene-1,2-epoxide hydrolase
   Limonene-1,2-epoxide + H2O → Limonene-1,2-diol  (cytosol)
   Genes: K10533

36. (1S,2S,4R)-menth-8-ene-1,2-diol:NAD+ 2-oxidoreductase
   Limonene-1,2-diol + NAD+ → (1S,4R)-1-Hydroxy-2-oxolimonene + NADH + H+  (cytosol)

37. (1S,4R)-1-hydroxymenth-8-en-2-one,NADPH:oxygen oxidoreductase
   (1S,4R)-1-Hydroxy-2-oxolimonene + NADPH + Oxygen + H+ → (4R)-7-Hydroxy-4-isopropenyl-7-methyl-2-oxo-oxepanone + NADP+ + H2O  (cytosol)

38. R09392
   (4R)-7-Hydroxy-4-isopropenyl-7-methyl-2-oxo-oxepanone → (3R)-3-Isopropenyl-6-oxoheptanoate  (cytosol)

39. (S)-limonene,[reduced NADPH---hemoprotein reductase]:oxygen oxidoreductase (7-hydroxylating)
   (S)-Limonene + [Reduced NADPH---hemoprotein reductase] + Oxygen → (-)-Perillyl alcohol + [Oxidized NADPH---hemoprotein reductase] + H2O  (cytosol)
   Genes: K07382 or K14732

40. perillyl-alcohol:NAD+ oxidoreductase
   (-)-Perillyl alcohol + NAD+ → Perillyl aldehyde + NADH + H+  (cytosol)
   Genes: K14732

41. aldehyde:NAD+ oxidoreductase
   Perillyl aldehyde + H2O + NAD+ → Perillic acid + NADH + H+  (cytosol)
   Genes: K00128

42. perillic acid:CoA ligase (AMP-forming)
   Perillic acid + CoA + ATP → Perillyl-CoA + H2O + AMP + Diphosphate  (cytosol)

43. 2-hydroxy-4-isopropenylcyclohexane-1-carboxyl-CoA hydro-lyase
   Perillyl-CoA + H2O → 2-Hydroxy-4-isopropenylcyclohexane-1-carboxyl-CoA  (cytosol)

44. perillic acid:CoA ligase (ADP-forming)
   Perillic acid + CoA + ATP → Perillyl-CoA + H2O + ADP + Orthophosphate  (cytosol)

45. limonene 1,2-monooxygenase
   (R)-Limonene + NADH + Oxygen + H+ → Limonene-1,2-epoxide + NAD+ + H2O  (cytosol)
   Genes: K14733

46. menth-8-en-2-ol:NAD+ oxidoreductase
   (1S,2R,4S)-Neo-dihydrocarveol + NAD+ → (1S,4S)-Dihydrocarvone + NADH + H+  (cytosol)

47. menth-8-en-2-ol:NAD+ oxidoreductase
   (1R,2S,4R)-Neo-dihydrocarveol + NAD+ → (1R,4R)-Dihydrocarvone + NADH + H+  (cytosol)

48. menth-8-en-2-ol:NAD+ oxidoreductase
   (1R,2S,4S)-Neoiso-dihydrocarveol + NAD+ → (1R,4S)-Iso-dihydrocarvone + NADH + H+  (cytosol)

49. menth-8-en-2-ol:NAD+ oxidoreductase
   (1S,2S,4R)-Iso-dihydrocarveol + NAD+ → (1S,4R)-Iso-dihydrocarvone + NADH + H+  (cytosol)

50. menth-8-en-2-ol:NAD+ oxidoreductase
   (1S,2S,4S)-Dihydrocarveol + NAD+ → (1S,4S)-Dihydrocarvone + NADH + H+  (cytosol)

51. rxn04240
   (4R,6R)-cis-Carveol → (-)-Carvone  (cytosol)

Genes: K14733, K00128, K14731, K14732, K10533, K07381, K12466, K07382, K14730